# Microbial metabolism in diverse environments - Devosia sp. I507 (part 2 of 2)
KEGG pathway dei01120
Organism: Devosia sp. I507 (Prokaryotes > Bacteria > Alphaproteobacteria > Devosia)
Derived from the reference map by orthology, which does not show that the pathway is active here.

Further reactions:
- Succinate semialdehyde <=> Succinate. Succinate semialdehyde + NAD+ + H2O <=> Succinate + NADH + H+ (R00713, EC 1.2.1.16). Catalysed by succinate-semialdehyde dehydrogenase / glutarate-semialdehyde dehydrogenase: C4375_14195.
- Succinate semialdehyde <=> Succinate. Succinate semialdehyde + NADP+ + H2O <=> Succinate + NADPH + H+ (R00714, EC 1.2.1.16, 1.2.1.79). Catalysed by succinate-semialdehyde dehydrogenase / glutarate-semialdehyde dehydrogenase: C4375_14195.
- L-Glutamate <=> L-Glutamine. 2 L-Glutamate + NADP+ <=> L-Glutamine + 2-Oxoglutarate + NADPH + H+ (R00114, EC 1.4.1.13). Catalysed by glutamate synthase (NADPH) large chain: C4375_09965; glutamate synthase (NADPH) small chain: gltD.
- L-Glutamate <=> 2-Oxoglutarate. L-Glutamate + NAD+ + H2O <=> 2-Oxoglutarate + Ammonia + NADH + H+ (R00243, EC 1.4.1.2). Catalysed by glutamate dehydrogenase: C4375_00965.
- 2-Oxoglutarate <=> Succinyl-CoA. 2-Oxoglutarate + CoA + NAD+ <=> Succinyl-CoA + CO2 + NADH + H+ (R08549, EC 1.2.1.105). Catalysed by 2-oxoglutarate dehydrogenase E1 component: sucA (C4375_12770); dihydrolipoyl dehydrogenase: C4375_12795, lpdA; 2-oxoglutarate dehydrogenase E2 component (dihydrolipoamide succinyltransferase): C4375_12775.
- L-Glutamate <=> L-Glutamyl-tRNA(Glu). tRNA(Glu) + L-Glutamate + ATP <=> L-Glutamyl-tRNA(Glu) + Diphosphate + AMP (R05578, EC 6.1.1.17). Catalysed by glutamyl-tRNA synthetase: C4375_01070, C4375_18050.
- 5-Aminolevulinate <=> Porphobilinogen. 2 5-Aminolevulinate <=> Porphobilinogen + 2 H2O (R00036, EC 4.2.1.24). Catalysed by porphobilinogen synthase: C4375_19285.
- Porphobilinogen <=> Hydroxymethylbilane. 4 Porphobilinogen + H2O <=> Hydroxymethylbilane + 4 Ammonia (R00084, EC 2.5.1.61). Catalysed by hydroxymethylbilane synthase: C4375_09215.
- Hydroxymethylbilane <=> Uroporphyrinogen III. Hydroxymethylbilane <=> Uroporphyrinogen III + H2O (R03165, EC 4.2.1.75). Catalysed by uroporphyrinogen-III synthase: C4375_09210.
- Uroporphyrinogen III <=> Precorrin 2. 2 S-Adenosyl-L-methionine + Uroporphyrinogen III <=> 2 S-Adenosyl-L-homocysteine + Precorrin 2 (R03194, EC 2.1.1.107). Catalysed by uroporphyrin-III C-methyltransferase / precorrin-2 dehydrogenase / sirohydrochlorin ferrochelatase: cobA (C4375_01590), cobA (C4375_15170); uroporphyrin-III C-methyltransferase: cobA (C4375_03040).
- Precorrin 2 <=> Sirohydrochlorin. Precorrin 2 + NAD+ <=> Sirohydrochlorin + NADH + H+ (R03947, EC 1.3.1.76). Catalysed by uroporphyrin-III C-methyltransferase / precorrin-2 dehydrogenase / sirohydrochlorin ferrochelatase: cobA.
- Isocitrate <=> Glyoxylate. Isocitrate <=> Succinate + Glyoxylate (R00479, EC 4.1.3.1). Catalysed by isocitrate/methylisocitrate lyase: C4375_07570.
- 3-Phospho-D-glycerate <=> 3-Phosphonooxypyruvate. 3-Phospho-D-glycerate + NAD+ <=> 3-Phosphonooxypyruvate + NADH + H+ (R01513, EC 1.1.1.95). Catalysed by D-3-phosphoglycerate dehydrogenase / 2-oxoglutarate reductase: C4375_10885.
- Glycerone phosphate <=> Methylglyoxal. Glycerone phosphate <=> Methylglyoxal + Orthophosphate (R01016, EC 4.2.3.3). Catalysed by methylglyoxal synthase: C4375_08910.
- D-Ribose 5-phosphate <=> 5-Phospho-alpha-D-ribose 1-diphosphate. ATP + D-Ribose 5-phosphate <=> AMP + 5-Phospho-alpha-D-ribose 1-diphosphate (R01049, EC 2.7.6.1). Catalysed by ribose-phosphate pyrophosphokinase: C4375_13435, C4375_17690.
- L-Serine <=> O-Acetyl-L-serine. L-Serine + Acetyl-CoA <=> O-Acetyl-L-serine + CoA (R00586, EC 2.3.1.30). Catalysed by serine O-acetyltransferase: cysE (C4375_15865), C4375_16050.
- Hydrogen sulfide + O-Acetyl-L-serine <=> Acetate + L-Cysteine. O-Acetyl-L-serine + Hydrogen sulfide <=> L-Cysteine + Acetate (R00897, EC 2.5.1.47). Catalysed by cysteine synthase: C4375_18655.
- L-Serine <=> 5,10-Methylenetetrahydromethanopterin. L-Serine + 5,6,7,8-Tetrahydromethanopterin <=> 5,10-Methylenetetrahydromethanopterin + Glycine + H2O (R09099, EC 2.1.2.1). Catalysed by glycine hydroxymethyltransferase: glyA.
- 2-Phospho-D-glycerate <=> 3-Phospho-D-glycerate (R01518, EC 5.4.2.11). Catalysed by 2,3-bisphosphoglycerate-dependent phosphoglycerate mutase: C4375_07845.
- alpha-D-Glucose 6-phosphate <=> beta-D-Fructose 6-phosphate (R02740, EC 5.3.1.9). Catalysed by glucose-6-phosphate isomerase: C4375_17115.
- 3-Fumarylpyruvate <=> Fumarate + Pyruvate. 3-Fumarylpyruvate + H2O <=> Fumarate + Pyruvate (R01085, EC 3.7.1.20). Catalysed by fumarylpyruvate hydrolase: C4375_08595.
- 4-Hydroxybenzoate <=> Phenol. 4-Hydroxybenzoate <=> Phenol + CO2 (R01238, EC 4.1.1.61). Catalysed by flavin prenyltransferase: C4375_00440.
- 3,4-Dihydroxybenzoate <=> 3-Carboxy-cis,cis-muconate. 3,4-Dihydroxybenzoate + Oxygen <=> 3-Carboxy-cis,cis-muconate (R01631, EC 1.13.11.3). Catalysed by protocatechuate 3,4-dioxygenase, alpha subunit: pcaG (C4375_05415); protocatechuate 3,4-dioxygenase, beta subunit: pcaH (C4375_05420).
- 4-Hydroxybenzoate <=> 3,4-Dihydroxybenzoate. 4-Hydroxybenzoate + Oxygen + NADPH + H+ <=> 3,4-Dihydroxybenzoate + NADP+ + H2O (R01298, EC 1.14.13.2). Catalysed by p-hydroxybenzoate 3-monooxygenase: pobA (C4375_05445).
- 4-Hydroxybenzoate <=> 4-Hydroxybenzoyl-CoA. 4-Hydroxybenzoyl-CoA + H2O <=> 4-Hydroxybenzoate + CoA (R01301, EC 3.1.2.23). Catalysed by 4-hydroxybenzoyl-CoA thioesterase: C4375_05475.
- 2,3-Dihydroxytoluene <=> 2-Hydroxy-6-keto-2,4-heptadienoate. 2,3-Dihydroxytoluene + Oxygen <=> 2-Hydroxy-6-keto-2,4-heptadienoate (R04089, EC 1.13.11.2). Catalysed by catechol 2,3-dioxygenase: C4375_05210.
- S-(Hydroxymethyl)glutathione <=> S-Formylglutathione. S-(Hydroxymethyl)glutathione + NAD+ <=> S-Formylglutathione + NADH + H+ (R06983, EC 1.1.1.284). Catalysed by S-(hydroxymethyl)glutathione dehydrogenase / alcohol dehydrogenase: C4375_16170.
- D-Gluconic acid <=> 6-Phospho-D-gluconate. ATP + D-Gluconic acid <=> ADP + 6-Phospho-D-gluconate (R01737, EC 2.7.1.12). Catalysed by gluconokinase: C4375_15805.
- 2-Dehydro-3-deoxy-D-gluconate <=> (4S)-4,6-Dihydroxy-2,5-dioxohexanoate. 2-Dehydro-3-deoxy-D-gluconate + NAD+ <=> (4S)-4,6-Dihydroxy-2,5-dioxohexanoate + NADH + H+ (R01542, EC 1.1.1.127). Catalysed by 2-dehydro-3-deoxy-D-gluconate 5-dehydrogenase: kduD (C4375_00665).
- L-Aspartate 4-semialdehyde <=> (2S,4S)-4-Hydroxy-2,3,4,5-tetrahydrodipicolinate. L-Aspartate 4-semialdehyde + Pyruvate <=> (2S,4S)-4-Hydroxy-2,3,4,5-tetrahydrodipicolinate + H2O (R10147, EC 4.3.3.7). Catalysed by 4-hydroxy-tetrahydrodipicolinate synthase: C4375_04890, C4375_16465, C4375_19360.
- Ectoine <=> 5-Hydroxyectoine. Ectoine + 2-Oxoglutarate + Oxygen <=> 5-Hydroxyectoine + Succinate + CO2 (R08050, EC 1.14.11.55). Catalysed by ectoine hydroxylase: thpD (C4375_19440).
- 3-Hydroxypimeloyl-CoA <=> 3-Oxopimeloyl-CoA. 3-Hydroxypimeloyl-CoA + NAD+ <=> 3-Oxopimeloyl-CoA + NADH + H+ (R05305, EC 1.1.1.35). Catalysed by 3-hydroxyacyl-CoA dehydrogenase / enoyl-CoA hydratase / 3-hydroxybutyryl-CoA epimerase: C4375_10145.
- Xanthine <=> Urate. Xanthine + NAD+ + H2O <=> Urate + NADH + H+ (R02103, EC 1.17.1.4). Catalysed by xanthine dehydrogenase small subunit: xdhA (C4375_13150); xanthine dehydrogenase large subunit: xdhB (C4375_13155).
- 5-Hydroxyisourate <=> 5-Hydroxy-2-oxo-4-ureido-2,5-dihydro-1H-imidazole-5-carboxylate. 5-Hydroxyisourate + H2O <=> 5-Hydroxy-2-oxo-4-ureido-2,5-dihydro-1H-imidazole-5-carboxylate (R06601, EC 3.5.2.17). Catalysed by 5-hydroxyisourate hydrolase: uraH (C4375_13145).
- (S)-Allantoin <=> Allantoate. (S)-Allantoin + H2O <=> Allantoate (R02425, EC 3.5.2.5). Catalysed by allantoinase: C4375_17765; allantoinase: C4375_13110.
- Urea <=> HCO3- + Ammonia. Urea + 2 H2O <=> HCO3- + 2 Ammonia (R13420, EC 3.5.1.5). Catalysed by urease subunit alpha: ureC (C4375_14425); urease subunit beta: C4375_14435; urease subunit gamma: C4375_14445.
- Ammonia <=> L-Glutamine. ATP + L-Glutamate + Ammonia <=> ADP + Orthophosphate + L-Glutamine (R00253, EC 6.3.1.2). Catalysed by glutamine synthetase: C4375_12445, glnA (C4375_18285).
- (S)-Ureidoglycine <=> (S)-Ureidoglycolate. (S)-Ureidoglycine + H2O <=> (S)-Ureidoglycolate + Ammonia (R05554, EC 3.5.3.26). Catalysed by (S)-ureidoglycine aminohydrolase: C4375_13095.
- (S)-Allantoin <=> (R)(-)-Allantoin (R03925, EC 5.1.99.3). Catalysed by allantoin racemase: C4375_01760.
- 3'-Phosphoadenylyl sulfate <=> Adenylyl sulfate. 3'-Phosphoadenylyl sulfate + H2O <=> Adenylyl sulfate + Orthophosphate (R00508, EC 3.1.3.7). Catalysed by 3'(2'), 5'-bisphosphate nucleotidase: cysQ (C4375_00990).
- O-Succinyl-L-homoserine + Hydrogen sulfide <=> L-Homocysteine + Succinate (R01288, EC 2.5.1.-). Catalysed by O-succinylhomoserine sulfhydrylase: metZ (C4375_04700).
- 3-Oxoadipate <=> 3-Oxoadipyl-CoA. Succinyl-CoA + 3-Oxoadipate <=> Succinate + 3-Oxoadipyl-CoA (R02990, EC 2.8.3.6). Catalysed by 3-oxoadipate CoA-transferase, alpha subunit: C4375_05405; 3-oxoadipate CoA-transferase, beta subunit: C4375_05400.
- Thiosulfate <=> Sulfite. Thiosulfate + Cyanide ion <=> Sulfite + Thiocyanate (R01931, EC 2.8.1.1). Catalysed by thiosulfate/3-mercaptopyruvate sulfurtransferase: C4375_05370, C4375_12970.
- D-Glucose 1-phosphate <=> UDP-glucose. UTP + D-Glucose 1-phosphate <=> Diphosphate + UDP-glucose (R00289, EC 2.7.7.9). Catalysed by UTP--glucose-1-phosphate uridylyltransferase: galU (C4375_07705).
- UDP-glucose <=> UDP-glucuronate. UDP-glucose + H2O + 2 NAD+ <=> UDP-glucuronate + 2 NADH + 2 H+ (R00286, EC 1.1.1.22). Catalysed by UDPglucose 6-dehydrogenase: C4375_05595, C4375_15950.
- O-Phospho-L-serine <=> L-Serine. O-Phospho-L-serine + H2O <=> L-Serine + Orthophosphate (R00582, EC 3.1.3.3). Catalysed by phosphoserine phosphatase: serB (C4375_14920).
- (R)-Lactate <=> Pyruvate. (R)-Lactate + NAD+ <=> Pyruvate + NADH + H+ (R00704, EC 1.1.1.28). Catalysed by D-lactate dehydrogenase (quinone): C4375_14280.
- Ethanol <=> Acetaldehyde. Ethanol + NAD+ <=> Acetaldehyde + NADH + H+ (R00754, EC 1.1.1.1). Catalysed by S-(hydroxymethyl)glutathione dehydrogenase / alcohol dehydrogenase: C4375_16170.
- D-Fructose 1-phosphate <=> Glycerone phosphate. D-Fructose 1-phosphate <=> Glycerone phosphate + D-Glyceraldehyde (R02568, EC 4.1.2.13). Catalysed by fructose-bisphosphate aldolase, class I: C4375_11290.
- alpha-D-Glucose <=> beta-D-Glucose (R01602, EC 5.1.3.3). Catalysed by aldose 1-epimerase: C4375_05025, C4375_07550.
- D-Glucono-1,5-lactone <=> D-Gluconic acid. D-Glucono-1,5-lactone + H2O <=> D-Gluconic acid (R01519, EC 3.1.1.17). Catalysed by gluconolactonase: C4375_04240.
- D-Glucose 1-phosphate <=> alpha-D-Glucose 6-phosphate (R00959, EC 5.4.2.2). Catalysed by phosphoglucomutase: C4375_14370.
- Butanoyl-CoA <=> Crotonoyl-CoA. Butanoyl-CoA + NAD+ <=> Crotonoyl-CoA + NADH + H+ (R01171, EC 1.3.1.44). Catalysed by enoyl-[acyl-carrier protein] reductase / trans-2-enoyl-CoA reductase (NAD+): C4375_12650.
- myo-Inositol <=> 2,4,6/3,5-Pentahydroxycyclohexanone. myo-Inositol + NAD+ <=> 2,4,6/3,5-Pentahydroxycyclohexanone + NADH + H+ (R01183, EC 1.1.1.18). Catalysed by myo-inositol 2-dehydrogenase / D-chiro-inositol 1-dehydrogenase: iolG (C4375_19200).
- 2,4,6/3,5-Pentahydroxycyclohexanone <=> 3D-3,5/4-Trihydroxycyclohexane-1,2-dione. 2,4,6/3,5-Pentahydroxycyclohexanone <=> 3D-3,5/4-Trihydroxycyclohexane-1,2-dione + H2O (R02782, EC 4.2.1.44). Catalysed by inosose dehydratase: C4375_04085, iolE (C4375_19180).
- 3D-3,5/4-Trihydroxycyclohexane-1,2-dione <=> 5-Deoxy-D-glucuronate. 3D-3,5/4-Trihydroxycyclohexane-1,2-dione + H2O <=> 5-Deoxy-D-glucuronate (R08603, EC 3.7.1.22). Catalysed by 3D-(3,5/4)-trihydroxycyclohexane-1,2-dione acylhydrolase (decyclizing): iolD (C4375_19175).
- 5-Deoxy-D-glucuronate <=> 2-Deoxy-5-keto-D-gluconic acid (R08503, EC 5.3.1.30). Catalysed by 5-deoxy-glucuronate isomerase: iolB (C4375_19190).
- 2-Deoxy-5-keto-D-gluconic acid <=> 2-Deoxy-5-keto-D-gluconic acid 6-phosphate. 2-Deoxy-5-keto-D-gluconic acid + ATP <=> 2-Deoxy-5-keto-D-gluconic acid 6-phosphate + ADP (R05661, EC 2.7.1.92). Catalysed by 5-dehydro-2-deoxygluconokinase: iolC (C4375_19170).
- D-Glucuronate <=> D-Fructuronate (R01482, EC 5.3.1.12). Catalysed by glucuronate isomerase: C4375_03455.
- Pyridoxamine <=> Pyridoxal. Pyridoxamine + H2O + Oxygen <=> Pyridoxal + Ammonia + Hydrogen peroxide (R01710, EC 1.4.3.5). Catalysed by pyridoxamine 5'-phosphate oxidase: pdxH (C4375_00475), pdxH (C4375_03410).
- Pyridoxine <=> Pyridoxal. Pyridoxine + Oxygen <=> Pyridoxal + Hydrogen peroxide (R01711, EC 1.4.3.5). Catalysed by pyridoxamine 5'-phosphate oxidase: pdxH.
- O-Phospho-L-homoserine <=> L-Threonine. O-Phospho-L-homoserine + H2O <=> L-Threonine + Orthophosphate (R01466, EC 4.2.3.1). Catalysed by threonine synthase: C4375_02825.
- L-Threonine <=> Glycine. L-Threonine <=> Glycine + Acetaldehyde (R00751, EC 4.1.2.48). Catalysed by threonine aldolase: C4375_13805.
- L-Homoserine <=> L-Aspartate 4-semialdehyde. L-Homoserine + NAD+ <=> L-Aspartate 4-semialdehyde + NADH + H+ (R01773, EC 1.1.1.3). Catalysed by homoserine dehydrogenase: C4375_18935.
- L-Homoserine <=> L-Aspartate 4-semialdehyde. L-Homoserine + NADP+ <=> L-Aspartate 4-semialdehyde + NADPH + H+ (R01775, EC 1.1.1.3). Catalysed by homoserine dehydrogenase: C4375_18935.
- L-Homoserine <=> O-Succinyl-L-homoserine. Succinyl-CoA + L-Homoserine <=> CoA + O-Succinyl-L-homoserine (R01777, EC 2.3.1.46). Catalysed by homoserine O-succinyltransferase/O-acetyltransferase: C4375_15230.
- L-Rhamnose <=> L-Rhamnulose (R02437, EC 5.3.1.14). Catalysed by L-rhamnose isomerase / sugar isomerase: rhaI (C4375_01630).
- 2-Dehydro-3-deoxy-L-rhamnonate <=> 2,4-Diketo-3-deoxy-L-fuconate. 2-Dehydro-3-deoxy-L-rhamnonate + NAD+ <=> 2,4-Diketo-3-deoxy-L-fuconate + NADH + H+ (R11339, EC 1.1.1.401). Catalysed by 2-dehydro-3-deoxy-L-rhamnonate dehydrogenase (NAD+): C4375_11170.
- 2,4-Diketo-3-deoxy-L-fuconate <=> (S)-Lactate. 2,4-Diketo-3-deoxy-L-fuconate + H2O <=> (S)-Lactate + Pyruvate (R10691, EC 3.7.1.26). Catalysed by 2,4-didehydro-3-deoxy-L-rhamnonate hydrolase: C4375_09930.
- D-Mannonate <=> D-Fructuronate. D-Mannonate + NAD+ <=> D-Fructuronate + NADH + H+ (R02454, EC 1.1.1.57). Catalysed by fructuronate reductase: C4375_13950.
- epsilon-Caprolactone <=> 6-Hydroxyhexanoic acid. epsilon-Caprolactone + H2O <=> 6-Hydroxyhexanoic acid (R03751, EC 3.1.1.17). Catalysed by gluconolactonase: C4375_04240.
- N-Succinyl-LL-2,6-diaminoheptanedioate <=> LL-2,6-Diaminoheptanedioate. N-Succinyl-LL-2,6-diaminoheptanedioate + H2O <=> Succinate + LL-2,6-Diaminoheptanedioate (R02734, EC 3.5.1.18). Catalysed by succinyl-diaminopimelate desuccinylase: C4375_04395.
- LL-2,6-Diaminoheptanedioate <=> meso-2,6-Diaminoheptanedioate (R02735, EC 5.1.1.7). Catalysed by diaminopimelate epimerase: C4375_09265.
- meso-2,6-Diaminoheptanedioate <=> L-Lysine. meso-2,6-Diaminoheptanedioate <=> L-Lysine + CO2 (R00451, EC 4.1.1.20). Catalysed by diaminopimelate decarboxylase: lysA (C4375_09125).
- Vanillate <=> 3,4-Dihydroxybenzoate. Vanillate + Oxygen + NADH + H+ <=> 3,4-Dihydroxybenzoate + NAD+ + H2O + Formaldehyde (R05274, EC 1.14.13.82). Catalysed by vanillate monooxygenase: C4375_09775; vanillate monooxygenase ferredoxin subunit: C4375_09785.
- 2-Carboxy-2,5-dihydro-5-oxofuran-2-acetate <=> 3-Carboxy-cis,cis-muconate (R03307, EC 5.5.1.2). Catalysed by 3-carboxy-cis,cis-muconate cycloisomerase: C4375_05410, C4375_16105.
- 2-Carboxy-2,5-dihydro-5-oxofuran-2-acetate <=> 2-Oxo-2,3-dihydrofuran-5-acetate. 2-Carboxy-2,5-dihydro-5-oxofuran-2-acetate <=> 2-Oxo-2,3-dihydrofuran-5-acetate + CO2 (R03470, EC 4.1.1.44). Catalysed by 4-carboxymuconolactone decarboxylase: pcaC (C4375_05425).
- D-Allose 6-phosphate <=> D-Allulose 6-phosphate (R09030, EC 5.3.1.6). Catalysed by ribose 5-phosphate isomerase B: C4375_14205.
- (2E)-5-Methylhexa-2,4-dienoyl-CoA <=> 3-Hydroxy-5-methylhex-4-enoyl-CoA. (2E)-5-Methylhexa-2,4-dienoyl-CoA + H2O <=> 3-Hydroxy-5-methylhex-4-enoyl-CoA (R08093, EC 4.2.1.17). Catalysed by 3-hydroxyacyl-CoA dehydrogenase / enoyl-CoA hydratase / 3-hydroxybutyryl-CoA epimerase: C4375_10145.
- 3-Hydroxy-5-methylhex-4-enoyl-CoA <=> 5-Methyl-3-oxo-4-hexenoyl-CoA. 3-Hydroxy-5-methylhex-4-enoyl-CoA + NAD+ <=> 5-Methyl-3-oxo-4-hexenoyl-CoA + NADH + H+ (R08094, EC 1.1.1.35). Catalysed by 3-hydroxyacyl-CoA dehydrogenase / enoyl-CoA hydratase / 3-hydroxybutyryl-CoA epimerase: C4375_10145.
- O-Phospho-L-serine <=> 3-Phosphonooxypyruvate. O-Phospho-L-serine + 2-Oxoglutarate <=> 3-Phosphonooxypyruvate + L-Glutamate (R04173, EC 2.6.1.52). Catalysed by phosphoserine aminotransferase: C4375_10890.
- 2,3,4,5-Tetrahydrodipicolinate <=> (2S,4S)-4-Hydroxy-2,3,4,5-tetrahydrodipicolinate. 2,3,4,5-Tetrahydrodipicolinate + NAD+ + H2O <=> (2S,4S)-4-Hydroxy-2,3,4,5-tetrahydrodipicolinate + NADH + H+ (R04198, EC 1.17.1.8). Catalysed by 4-hydroxy-tetrahydrodipicolinate reductase: C4375_07850.
- 2,3,4,5-Tetrahydrodipicolinate <=> (2S,4S)-4-Hydroxy-2,3,4,5-tetrahydrodipicolinate. 2,3,4,5-Tetrahydrodipicolinate + NADP+ + H2O <=> (2S,4S)-4-Hydroxy-2,3,4,5-tetrahydrodipicolinate + NADPH + H+ (R04199, EC 1.17.1.8). Catalysed by 4-hydroxy-tetrahydrodipicolinate reductase: C4375_07850.
- 2,3,4,5-Tetrahydrodipicolinate <=> N-Succinyl-2-L-amino-6-oxoheptanedioate. Succinyl-CoA + 2,3,4,5-Tetrahydrodipicolinate + H2O <=> CoA + N-Succinyl-2-L-amino-6-oxoheptanedioate (R04365, EC 2.3.1.117). Catalysed by 2,3,4,5-tetrahydropyridine-2,6-dicarboxylate N-succinyltransferase: dapD (C4375_04405).
- N-Succinyl-LL-2,6-diaminoheptanedioate <=> N-Succinyl-2-L-amino-6-oxoheptanedioate. N-Succinyl-LL-2,6-diaminoheptanedioate + 2-Oxoglutarate <=> N-Succinyl-2-L-amino-6-oxoheptanedioate + L-Glutamate (R04475, EC 2.6.1.17). Catalysed by acetylornithine/N-succinyldiaminopimelate aminotransferase: C4375_05170.
- 3-Sulfocatechol <=> 2-Hydroxymuconate. 3-Sulfocatechol + Oxygen + H2O <=> 2-Hydroxymuconate + Sulfite (R07795, EC 1.13.11.2). Catalysed by catechol 2,3-dioxygenase: C4375_05210.
- Chloroacetaldehyde <=> Chloroacetic acid. Chloroacetaldehyde + NAD+ + H2O <=> Chloroacetic acid + NADH + H+ (R05286, EC 1.2.1.3). Catalysed by aldehyde dehydrogenase (NAD+): C4375_04530.
- trans-3-Chloro-2-propene-1-ol <=> trans-3-Chloroallyl aldehyde. trans-3-Chloro-2-propene-1-ol + NAD+ <=> trans-3-Chloroallyl aldehyde + NADH + H+ (R05233, EC 1.1.1.1). Catalysed by S-(hydroxymethyl)glutathione dehydrogenase / alcohol dehydrogenase: C4375_16170.
- trans-3-Chloroallyl aldehyde <=> trans-3-Chloroacrylic acid. trans-3-Chloroallyl aldehyde + H2O <=> trans-3-Chloroacrylic acid + 2 H+ (R05237, EC 1.2.1.3). Catalysed by aldehyde dehydrogenase (NAD+): C4375_04530.
- cis-3-Chloro-2-propene-1-ol <=> cis-3-Chloroallyl aldehyde. cis-3-Chloro-2-propene-1-ol + NAD+ <=> cis-3-Chloroallyl aldehyde + NADH + H+ (R05234, EC 1.1.1.1). Catalysed by S-(hydroxymethyl)glutathione dehydrogenase / alcohol dehydrogenase: C4375_16170.
- cis-3-Chloroallyl aldehyde <=> cis-3-Chloroacrylic acid. cis-3-Chloroallyl aldehyde + H2O <=> cis-3-Chloroacrylic acid + 2 H+ (R05238, EC 1.2.1.3). Catalysed by aldehyde dehydrogenase (NAD+): C4375_04530.
- 3-Vinylcatechol <=> 2-Hydroxy-6-oxoocta-2,4,7-trienoate. 3-Vinylcatechol + Oxygen <=> 2-Hydroxy-6-oxoocta-2,4,7-trienoate (R05404, EC 1.13.11.2). Catalysed by catechol 2,3-dioxygenase: C4375_05210.
- 4-Chlorocatechol <=> 5-Chloro-2-hydroxymuconic semialdehyde. 4-Chlorocatechol + Oxygen <=> 5-Chloro-2-hydroxymuconic semialdehyde (R05406, EC 1.13.11.2). Catalysed by catechol 2,3-dioxygenase: C4375_05210.
- Urea-1-carboxylate <=> CO2. Urea-1-carboxylate + H2O <=> 2 CO2 + 2 Ammonia (R00005, EC 3.5.1.54). Catalysed by allophanate hydrolase: atzF (C4375_10420).
- D-Mannonate <=> 2-Dehydro-3-deoxy-D-gluconate. D-Mannonate <=> 2-Dehydro-3-deoxy-D-gluconate + H2O (R05606, EC 4.2.1.8). Catalysed by mannonate dehydratase: uxuA (C4375_12820).
- Ferulate <=> Feruloyl-CoA. Ferulate + CoA + ATP <=> Feruloyl-CoA + Products of ATP breakdown (R05744, EC 6.2.1.34). Catalysed by trans-feruloyl-CoA synthase: C4375_05490.
- N-Cyclohexylformamide <=> Cyclohexyl isocyanide. N-Cyclohexylformamide <=> Cyclohexyl isocyanide + H2O (R05771, EC 4.2.1.103). Catalysed by cyclohexyl-isocyanide hydratase: C4375_17025.
- 4-Hydroxyphenacyl alcohol <=> 4-Hydroxybenzoate. 4-Hydroxyphenacyl alcohol + Oxygen <=> 4-Hydroxybenzoate + Formate (R01305, EC 1.13.11.41). Catalysed by 2,4'-dihydroxyacetophenone dioxygenase: C4375_05505.
- 1-Hydroxymethylnaphthalene <=> 1-Naphthaldehyde. 1-Hydroxymethylnaphthalene + NAD+ <=> 1-Naphthaldehyde + NADH + H+ (R06917, EC 1.1.1.1). Catalysed by S-(hydroxymethyl)glutathione dehydrogenase / alcohol dehydrogenase: C4375_16170.
- (2-Naphthyl)methanol <=> 2-Naphthaldehyde. (2-Naphthyl)methanol + NAD+ <=> 2-Naphthaldehyde + NADH + H+ (R06927, EC 1.1.1.1). Catalysed by S-(hydroxymethyl)glutathione dehydrogenase / alcohol dehydrogenase: C4375_16170.
- L-Fucose <=> L-Fucono-1,5-lactone. L-Fucose + NAD+ <=> L-Fucono-1,5-lactone + NADH + H+ (R08926, EC 1.1.1.122). Catalysed by D-threo-aldose 1-dehydrogenase: C4375_15450.
- L-Fuconate <=> 2-Dehydro-3-deoxy-L-fuconate. L-Fuconate <=> 2-Dehydro-3-deoxy-L-fuconate + H2O (R03688, EC 4.2.1.68). Catalysed by L-fuconate dehydratase: C4375_05355.
- 2-Dehydro-3-deoxy-L-fuconate <=> 2,4-Diketo-3-deoxy-L-fuconate. 2-Dehydro-3-deoxy-L-fuconate + NAD+ <=> 2,4-Diketo-3-deoxy-L-fuconate + NADH + H+ (R10690, EC 1.1.1.434). Catalysed by 2-dehydro-3-deoxy-L-fuconate 4-dehydrogenase: C4375_05360.
- 1D-chiro-Inositol <=> 1-Keto-D-chiro-inositol. 1D-chiro-Inositol + NAD+ <=> 1-Keto-D-chiro-inositol + NADH + H+ (R09951, EC 1.1.1.369). Catalysed by myo-inositol 2-dehydrogenase / D-chiro-inositol 1-dehydrogenase: iolG.

Other genes on the map:
- C4375_00670: 5-dehydro-4-deoxy-D-glucuronate isomerase [K01815; EC 5.3.1.17]
- C4375_09935: ribose ABC transporter [K02431; EC 5.1.3.29]
- C4375_00660: cupin [K26933; EC 4.2.99.25]
- C4375_12800: cupin [K26933; EC 4.2.99.25]

Modules complete in this genome:
- Ectoine biosynthesis, aspartate => ectoine (M00033)
- Pentose phosphate pathway (Pentose phosphate cycle) (M00004)
- Pentose phosphate pathway, oxidative phase, glucose-6P => ribulose-5P (M00006)
- Pentose phosphate pathway, non-oxidative phase, fructose-6P => ribose-5P (M00007)
- Entner-Doudoroff pathway, glucose-6P => glyceraldehyde-3P + pyruvate (M00008)
- Assimilatory nitrate reduction, nitrate => ammonia (M00531)
- CAM (Crassulacean acid metabolism), light (M00169)
- Methylcitrate cycle (M00982)
